Model Exported from COBRA Toolbox (emilpaulitz/PCM): MetaCyc:L-citrulline biosynthesis
Organism: Arabidopsis thaliana
6 reactions and 4 genes.

1. ATP:L-glutamate 5-phosphotransferase, EC 2.7.2.11
   Adenosine 5-triphosphate + Glutamate + 2 H+, proton -> Adenosine 5-diphosphate + L-gamma-glutamyl  (chloroplast)
   Rhea 14877, 14878; KEGG R00239; MetaNetX MNXR100277

2. L-glutamate-5-semialdehyde:NADP+ 5-oxidoreductase (phosphorylating), EC 1.2.1.41
   Nicotinamide adenine dinucleotide phosphate - reduced + L-gamma-glutamyl -> Nicotinamide adenine dinucleotide phosphate + Orthophosphate + H+, proton + L-glutamic  (chloroplast)
   Rhea 19541, 19542; KEGG R03313; MetaNetX MNXR99896

3. (spontaneous)
   L-glutamic <-> H2O, water + H+, proton + (S)-1-pyrroline-5-carboxylate  (chloroplast)
   Rhea 28234, 28235; KEGG R03314; MetaNetX MNXR153703

4. L-arginine amidinohydrolase, EC 3.5.3.1
   H2O, water + L-Arginine <-> L-Ornithine + Urea  (chloroplast)
   Genes: ARGAH2
   Rhea 20569, 20570; KEGG R00551; MetaNetX MNXR95945
   Note: Imported from aragem model, gpr from Uniprot

5. Carbamoyl-phosphate:L-ornithine carbamoyltransferase, EC 2.1.3.3
   L-Ornithine + Carbamoyl phosphate <-> Orthophosphate + L-Citrulline  (chloroplast)
   Rhea 19513, 19514; KEGG R01398; MetaNetX MNXR102137

6. L-ornithine:2-oxo-acid aminotransferase, EC 2.6.1.13
   alpha-Ketoglutarate, 2-Oxoglutarate + L-Ornithine + H+, proton <-> Glutamate + L-glutamic  (chloroplast)
   Genes: GRMZM2G119583_T02.CDS or GRMZM2G119583_T01.CDS or GRMZM2G005973_T01.CDS
   Rhea 25160, 25161; KEGG R00667; MetaNetX MNXR102220
   Note: Evidence and GPR from Uniprot or BRENDA

Genes: ARGAH2, GRMZM2G119583_T02.CDS, GRMZM2G119583_T01.CDS, GRMZM2G005973_T01.CDS